Porphyrin and chlorophyll metabolism in Sanguibacter keddieii
Subsystem of 60920.0 (lanl/friendlyNets), a genome-scale metabolic model of Sanguibacter keddieii. It holds 20 reactions and 14 genes.
The model file names no subsystems; reactions are grouped by the subsystem or pathway that their identifiers have in BiGG, VMH, KEGG or MetaCyc, so a group may be only a fragment of its pathway.

1. Uroporphyrinogen I carboxy-lyase (rxn03384_c0), EC 4.1.1.37
   UroporphyrinogenI + 4 H+ => CoproporphyrinogenI + 4 CO2  (cytosol)
   Genes: ACZ23489.1

2. 5-aminolevulinate hydro-lyase (adding 5-aminolevulinate and cyclizing; porphobilinogen-forming) (rxn00029_c0), EC 4.2.1.24
   2 5-Aminolevulinate => 2 H2O + H+ + Porphobilinogen  (cytosol)
   Genes: ACZ23493.1

3. porphobilinogen:(4-[2-carboxyethyl]-3-[carboxymethyl]pyrrol-2-yl)methyltransferase (hydrolysing) (rxn00060_c0), EC 2.5.1.61, 4.3.1.8
   4 Porphobilinogen + H2O => Hydroxymethylbilane + 4 NH3  (cytosol)
   Genes: ACZ23491.1

4. Hydroxymethylbilane hydro-lyase(cyclizing) (rxn02264_c0), EC 4.2.1.75
   Hydroxymethylbilane <=> UroporphyrinogenIII + H2O  (cytosol)
   Genes: ACZ23492.1 or ACZ20057.1

5. Uroporphyrinogen-III carboxy-lyase (rxn02288_c0), EC 4.1.1.37
   4 H+ + UroporphyrinogenIII => CoproporphyrinogenIII + 4 CO2  (cytosol)
   Genes: ACZ23489.1

6. S-Adenosyl-L-methionine:uroporphyrin-III C-methyltransferase (rxn02774_c0), EC 1.3.1.76
   Precorrin 2 + NAD <=> Sirohydrochlorin + NADH + 2 H+  (cytosol)
   Genes: ACZ23179.1

7. S-Adenosyl-L-methionine:uroporphyrin-III C-methyltransferase (rxn02056_c0), EC 4.99.1.4
   Siroheme + 2 H+ <=> Sirohydrochlorin + Fe2+  (cytosol)
   Genes: ACZ22733.1 or ACZ20061.1 or ACZ23179.1

8. protoheme ferro-lyase (protoporphyrin-forming) (rxn00224_c0), EC 4.99.1.1
   Protoporphyrin + Fe2+ <=> Heme + 2 H+  (cytosol)
   Genes: ACZ22458.1

9. protoheme IX farnesyltransferase (rxn05120_c0), EC 2.5.1.-
   Heme + H2O + Farnesyldiphosphate => hemeO + PPi + H+  (cytosol)
   Genes: ACZ21917.1

10. (S)-4-Amino-5-oxopentanoate 4,5-aminomutase (rxn01629_c0), EC 5.4.3.8
   5-Aminolevulinate <=> L-Glutamate1-semialdehyde  (cytosol)
   Genes: ACZ23494.1

11. L-glutamate-semialdehyde: NADP+ oxidoreductase(L-glutamyl-tRNA(Glu)-forming) (rxn06591_c0), EC 1.2.1.70
   NADPH + H+ + L-Glutamyl-tRNA-Glu <=> NADP + L-Glutamate1-semialdehyde + tRNA-Glu  (cytosol)
   Genes: ACZ23488.1

12. L-Glutamate:tRNA(Glu) ligase (AMP-forming) (rxn06937_c0), EC 6.1.1.17, 6.1.1.24
   tRNA-Glu + ATP + L-Glutamate => L-Glutamyl-tRNA-Glu + PPi + AMP + H+  (cytosol)
   Genes: ACZ21047.1 or ACZ21047.1

13. Protoporphyrinogen-IX:oxygen oxidoreductase (rxn02304_c0), EC 1.3.3.4
   2 ProtoporphyrinogenIX + 3 O2 => 2 Protoporphyrin + 6 H2O  (cytosol)
   Genes: ACZ23490.1

14. protoporphyrinogen oxidase (rxn20627_c0), EC 1.3.3.4
   3 O2 + ProtoporphyrinogenIX <=> 3 H2O2 + Protoporphyrin  (cytosol)
   Genes: ACZ23490.1

15. ATP:cobinamide Cobeta-adenosyltransferase (rxn05029_c0), EC 2.5.1.17
   ATP + H+ + Cobinamide => Triphosphate + Adenosyl cobinamide  (cytosol)

16. Adenosyl cobinamide kinase (rxn03536_c0), EC 2.7.1.156
   Adenosyl cobinamide + ATP => Adenosyl cobinamide phosphate + ADP + H+  (cytosol)

17. Adenosyl cobinamide phosphate guanyltransferase (rxn03537_c0), EC 2.7.7.62
   GTP + Adenosyl cobinamide phosphate => Adenosylcobinamide-GDP + PPi + H+  (cytosol)

18. Adenosylcobalamin 5'-phosphate synthase (rxn03538_c0), EC 2.7.8.26
   alpha-Ribazole + Adenosylcobinamide-GDP => H+ + GMP + Calomide  (cytosol)

19. Nicotinate-nucleotide:dimethylbenzimidazole phospho-D-ribosyltransferase (rxn02897_c0), EC 2.4.2.21
   Nicotinate ribonucleotide + Dimethylbenzimidazole => H+ + Niacin + alpha-Ribazole 5'-phosphate  (cytosol)

20. alpha-ribazole 5-phosphate phosphatase (rxn03150_c0), EC 3.1.3.73
   alpha-Ribazole 5'-phosphate + H2O => alpha-Ribazole + Phosphate  (cytosol)

Genes: ACZ23489.1, ACZ23491.1, ACZ23492.1, ACZ20057.1, ACZ21047.1, ACZ21917.1, ACZ23493.1, ACZ23179.1, ACZ23494.1, ACZ23490.1, ACZ22733.1, ACZ20061.1, ACZ23488.1, ACZ22458.1